AGORA 1.03 Fusobacterium russii ATCC 25533: Methionine and cysteine metabolism
Organism: Fusobacterium russii ATCC 25533
11 reactions and 6 genes.

reaction | equation | compartment | EC | gene rule | PMID
S-adenosylhomocysteine nucleosidase reversible | S-Adenosyl-L-homocysteine + H2O ⇌ Adenine + S-Ribosyl-L-homocysteine | cytosol | 3.2.2.9 | g.31680.CDS.1736 and g.31680.CDS.1736 | -
S-ribosylhomocysteine cleavage enzyme | S-Ribosyl-L-homocysteine → 4,5-dihydroxy-2,3-pentanedione + L-homocysteine | cytosol | 4.4.1.21 | - | -
Cystathionine Beta-Synthase | L-homocysteine + L-serine → L-cystathionine + H2O | cytosol | 4.2.1.22 | - | -
Cystathionine G-Lyase | L-cystathionine + H2O → 2-Oxobutanoate + L-cysteine + Ammonium | cytosol | 4.4.1.1 | - | -
cysteine synthase (Thiosulfate) | O-Acetyl-L-serine + Reduced thioredoxin + thiosulfate(2-) ⇌ acetate + L-cysteine + H+ + Sulfite + Oxidized thioredoxin | cytosol | - | 1278306.3.peg.25 or 1278306.3.peg.627 | -
3-Mercaptopyruvate Sulfurtransferase | hydrogen cyanide + 3-mercaptopyruvate → H+ + pyruvate + thiocyanate | cytosol | 2.8.1.2 | g.31680.CDS.1169 | -
Methionine Adenosyltransferase | ATP + H2O + L-methionine → S-Adenosyl-L-methionine + phosphate + Diphosphate | cytosol | 2.5.1.6 | g.31680.CDS.1563 | -
methionine g lyase | H2O + L-methionine → 2-Oxobutanoate + Methanethiol + Ammonium | cytosol | 4.4.1.11 | - | -
Serine acetyltransferase (EC 2.3.1.30) | Acetyl-CoA + L-serine → O-Acetyl-L-serine + CoA | cytosol | - | - | -
cysteine synthase | O-Acetyl-L-serine + Hydrogen sulfide → acetate + L-cysteine + H+ | cytosol | 2.5.1.47, 2.5.1.65 | 1278306.3.peg.25 or 1278306.3.peg.627 | -
L-Serine Ammonia-Lyase Ec:4.3.1.17 | L-serine → Ammonium + pyruvate | cytosol | - | g.31680.CDS.1489 | -

Genes: g.31680.CDS.1736, 1278306.3.peg.25, 1278306.3.peg.627, g.31680.CDS.1169, g.31680.CDS.1563, g.31680.CDS.1489